Alanine and aspartate metabolism in an organism or community that the file does not name
Subsystem of Aliivibrio_sp_A37_bc81_testmultiplegenomes (TheMEMOLab/SalmonMicrobialGenomeAtlas_SMGA), a genome-scale metabolic model of an organism or community that the file does not name. It holds 10 reactions and 13 genes.

1. Alanine glyoxylate aminotransferase (irreversible), EC 2.6.1.44
   L-alanine + glyoxylate → Glycine + Pyruvate  (cytosol)
   Genes: Aliivibrio_sp._A37_bc81__testmultiplegenomes.RAST.CDS.2392 or Aliivibrio_sp._A37_bc81__testmultiplegenomes.RAST.CDS.2393

2. Alanine dehydrogenase (EC 1.4.1.1)
   L-alanine + Water + Nicotinamide adenine dinucleotide ⇌ proton + Nicotinamide adenine dinucleotide - reduced + Ammonium + Pyruvate  (cytosol)
   Genes: Aliivibrio_sp._A37_bc81__testmultiplegenomes.RAST.CDS.302

3. Alanine Racemase, EC 5.1.1.1
   L-alanine ⇌ D-alanine  (cytosol)
   Genes: Aliivibrio_sp._A37_bc81__testmultiplegenomes.RAST.CDS.2348

4. D-alanine--D-alanine ligase (EC 6.3.2.4)
   2 D-alanine + ATP → ADP + D-Alanyl-D-alanine + proton + hydrogenphosphate  (cytosol)
   Genes: Aliivibrio_sp._A37_bc81__testmultiplegenomes.RAST.CDS.3031

5. Argininosuccinate Lyase, EC 4.3.2.1
   N(omega)-(L-Arginino)succinate ⇌ L-arginine + Fumarate  (cytosol)
   Genes: Aliivibrio_sp._A37_bc81__testmultiplegenomes.RAST.CDS.1785

6. Argininosuccinate Synthase, EC 6.3.4.5
   L-aspartate + ATP + L-citrulline → AMP + N(omega)-(L-Arginino)succinate + proton + Diphosphate  (cytosol)
   Genes: Aliivibrio_sp._A37_bc81__testmultiplegenomes.RAST.CDS.1786

7. Asparagine Synthase (Glutamine-Hydrolysing), EC 6.3.5.4
   L-aspartate + ATP + L-glutamine + Water → AMP + L-asparagine + L-glutamate + proton + Diphosphate  (cytosol)
   Genes: Aliivibrio_sp._A37_bc81__testmultiplegenomes.RAST.CDS.187

8. L-Asparagine Amidohydrolase / Cyanoamino Acid Metabolism / Nitrogen Metabolism Ec:3.5.1.1 Ec:3.5.1.38
   L-asparagine + Water → L-aspartate + Ammonium  (cytosol)
   Genes: Aliivibrio_sp._A37_bc81__testmultiplegenomes.RAST.CDS.1133

9. L-aspartase, EC 4.3.1.1
   L-aspartate → Fumarate + Ammonium  (cytosol)
   Genes: Aliivibrio_sp._A37_bc81__testmultiplegenomes.RAST.CDS.1836

10. Aspartate Transaminase, EC 2.6.1.1
   2-Oxoglutarate + L-aspartate ⇌ L-glutamate + Oxaloacetate  (cytosol)
   Genes: Aliivibrio_sp._A37_bc81__testmultiplegenomes.RAST.CDS.4072 or (Aliivibrio_sp._A37_bc81__testmultiplegenomes.RAST.CDS.3391 or Aliivibrio_sp._A37_bc81__testmultiplegenomes.RAST.CDS.955)